One subsystem of blankName (saracardoso/Metabolic_Models), a genome-scale metabolic model of Homo sapiens: 19 reactions and 11 genes.

reaction | equation | compartment | EC | gene rule | PMID
MAR03301 | linoleoyl-CoA + O2 => H2O2 + trans,cis,cis-2,9,12-octadecatrienoyl-CoA | peroxisome | 1.3.3.6 | ACOX3 or ACOX1 | 8973539, 10407780, 11356167
MAR03302 | H2O + trans,cis,cis-2,9,12-octadecatrienoyl-CoA => (3S)-3-hydroxylinoleoyl-CoA | peroxisome | 4.2.1.17 | HADHA and EHHADH and ECI1 and ECI2 | 9920399, 10407780, 7923814, 9568246
MAR03304 | (3S)-3-hydroxylinoleoyl-CoA + NAD+ => 3-oxolinoleoyl-CoA + H+ + NADH | peroxisome | 1.1.1.35, 1.1.1.211 | ACAA1 and EHHADH and HSD17B4 | 7846063
MAR03305 | 3-oxolinoleoyl-CoA + CoA => acetyl-CoA + cis,cis-palmito-7,10-dienoyl-CoA | peroxisome | 2.3.1.16 | ACAA1 and MYO5B | 10407780, 9920399, 7923814, 9568246
MAR03306 | cis,cis-palmito-7,10-dienoyl-CoA + O2 => H2O2 + trans,cis,cis-2,7,10-hexadecatrienoyl-CoA | peroxisome | 1.3.3.6 | ACOX3 or ACOX1 | 8973539, 10407780, 11356167
MAR03307 | H2O + trans,cis,cis-2,7,10-hexadecatrienoyl-CoA => (3S)-3-hydroxy-cis,cis-palmito-7,10-dienoyl-CoA | peroxisome | 4.2.1.17 | HADHA and EHHADH and ECI1 and ECI2 | 9920399, 9568246, 7923814, 10407780, 7775433, 10407780
MAR03309 | (3S)-3-hydroxy-cis,cis-palmito-7,10-dienoyl-CoA + NAD+ => 3-oxo-cis,cis-7,10-hexadecadienoyl-CoA + H+ + NADH | peroxisome | 1.1.1.35, 1.1.1.211 | ACAA1 and EHHADH and HSD17B4 | 10407780, 7775433
MAR03310 | 3-oxo-cis,cis-7,10-hexadecadienoyl-CoA + CoA => acetyl-CoA + cis,cis-myristo-5,8-dienoyl-CoA | peroxisome | 2.3.1.16 | ACAA1 and MYO5B | 10407780, 9568246, 7923814, 9920399, 7775433, 10407780
MAR03311 | cis,cis-myristo-5,8-dienoyl-CoA + O2 => H2O2 + trans-2-cis,cis-5,8-tetradecatrienoyl-CoA | peroxisome | 1.3.3.6 | ACOX3 or ACOX1 | 8973539, 10407780, 11356167
MAR03312 | H2O + trans-2-cis,cis-5,8-tetradecatrienoyl-CoA => 3(S)-hydroxy-(5Z,8Z)-tetradecadienoyl-CoA | peroxisome | 4.2.1.17 | HADHA and EHHADH and ECI1 and ECI2 | 9920399, 10407780, 7923814, 9568246
MAR03314 | 3(S)-hydroxy-(5Z,8Z)-tetradecadienoyl-CoA + NAD+ => 3-oxo-cis,cis-5,8-tetradecadienoyl-CoA + H+ + NADH | peroxisome | 1.1.1.35, 1.1.1.211 | ACAA1 and EHHADH and HSD17B4 | 11451959
MAR03315 | 3-oxo-cis,cis-5,8-tetradecadienoyl-CoA + CoA => acetyl-CoA + cis,cis-3,6-dodecadienoyl-CoA | peroxisome | 2.3.1.16 | ACAA1 and MYO5B | 10407780, 9920399, 7923814, 9568246
MAR03316 | cis,cis-3,6-dodecadienoyl-CoA => trans,cis-lauro-2,6-dienoyl-CoA | peroxisome | 5.3.3.8 | HADHA and EHHADH and ECI1 and ECI2 | 10407780
MAR03317 | H2O + trans,cis-lauro-2,6-dienoyl-CoA => (3S)-3-hydroxydodec-cis-6-enoyl-CoA | peroxisome | 4.2.1.17 | HADHA and EHHADH and ECI1 and ECI2 | 9920399, 10407780, 7923814, 9568246
MAR03319 | (3S)-3-hydroxydodec-cis-6-enoyl-CoA + NAD+ => 3-oxolaur-6-cis-enoyl-CoA + H+ + NADH | peroxisome | 1.1.1.35, 1.1.1.211 | ACAA1 and EHHADH and HSD17B4 | -
MAR03320 | 3-oxolaur-6-cis-enoyl-CoA + CoA => 4-cis-decenoyl-CoA + acetyl-CoA | peroxisome | 2.3.1.16 | ACAA1 and MYO5B | 7923814, 9920399, 10407780, 9568246
MAR03321 | 4-cis-decenoyl-CoA => 2-trans-4-cis-decadienoyl-CoA + 2 H+ | peroxisome | 1.3.3.6 | ACOX3 or ACOX1 | 8973539, 10407780, 11356167 Closed in the default model.
MAR03322 | 2-trans-4-cis-decadienoyl-CoA + H+ + NADH => NAD+ + trans-3-decenoyl-CoA | peroxisome | 1.3.1.34 | DECR1 or DECR2 | 7775433, 11356164
MAR03323 | (2E)-decenoyl-CoA <=> trans-3-decenoyl-CoA | peroxisome | 5.3.3.8 | HADHA and EHHADH and ECI1 and ECI2 | -

Subsystem: Beta oxidation of di-unsaturated fatty acids (n-6) (peroxisomal)